Path2Models BMID000000141338: Glycerophospholipid metabolism
Organism: Croceibacter atlanticus (strain ATCC BAA-628 / HTCC2559 / KCTC 12090)
17 reactions and 18 genes.
The model assigns no subsystems; reactions are grouped by the KEGG pathway of their KEGG reaction, so a group may be only a fragment of its pathway. Arrows are two-way because the pipeline did not curate directions.

reaction | equation | compartment | EC | gene rule | PMID
CDP-diacylglycerol:L-serine 3-phosphatidyltransferase | H(+) + CMP + 3-sn-phosphatidyl-L-serine <-> a CDP-diacylglycerol + L-serine | intracellular | 2.7.8.8 | CA2559_RS12205 or MetaCyc_GHTE_2490_MONOMER | -
CTP:phosphatidate cytidyltransferase | H(+) + diphosphate(3-) + a CDP-diacylglycerol <-> H(+) + a 1,2-diacylglycerol-3-phosphate + CTP(3-) | intracellular | 2.7.7.41 | CA2559_RS07835 or MetaCyc_GHTE_1593_MONOMER | -
acyl-CoA:1-acyl-sn-glycerol-3-phosphate 2-O-acyltransferase | a 1,2-diacylglycerol-3-phosphate + CoA <-> 1-acyl-sn-glycerol 3-phosphate + acyl-CoA | intracellular | 2.3.1.51 | CA2559_RS03510 or CA2559_RS03725 or MetaCyc_GHTE_712_MONOMER or MetaCyc_GHTE_754_MONOMER | -
acyl-CoA:sn-glycerol-3-phosphate 1-O-acyltransferase | CoA + 1-acyl-sn-glycerol 3-phosphate <-> acyl-CoA + sn-glycerol 3-phosphate(2-) | intracellular | 2.3.1.15 | - | -
sn-Glycero-3-phosphoethanolamine glycerophosphohydrolase | H2O + sn-glycero-3-phosphoethanolamine zwitterion <-> H(+) + ethanolamine + sn-glycerol 3-phosphate(2-) | intracellular | 3.1.4.2, 3.1.4.46 | CA2559_RS04990 | -
L-1-phosphatidylethanolamine:L-serine phosphatidyltransferase | ethanolamine + 3-sn-phosphatidyl-L-serine <-> sn-glycero-3-phosphoethanolamine zwitterion + L-serine | intracellular | 2.7.8.29 | CA2559_RS07830 | -
Phsophatidyl-L-serine carboxy-lyase | H(+) + 3-sn-phosphatidyl-L-serine <-> CO(2) + sn-glycero-3-phosphoethanolamine zwitterion | intracellular | 4.1.1.65 | CA2559_RS07830 or MetaCyc_GHTE_1591_MONOMER or MetaCyc_GHTE_1592_MONOMER | -
sn-Glycerol-3-phosphate:NAD+ 2-oxidoreductase | H(+) + NADH(2-) + glycerone phosphate <-> sn-glycerol 3-phosphate(2-) + NAD(+) | intracellular | 1.1.1.261, 1.1.1.8, 1.1.1.94 | CA2559_RS02240 or MetaCyc_GHTE_454_MONOMER | -
sn-Glycerol-3-phosphate:NADP+ 2-oxidoreductase | H(+) + NADPH + glycerone phosphate <-> NADP(+) + sn-glycerol 3-phosphate(2-) | intracellular | 1.1.1.261, 1.1.1.94 | CA2559_RS02240 or MetaCyc_GHTE_454_MONOMER | -
sn-Glycero-3-phosphocholine glycerophosphohydrolase | H2O + L-alpha-glycerophosphocholine <-> H(+) + sn-glycerol 3-phosphate(2-) + choline | intracellular | 3.1.4.2, 3.1.4.46 | CA2559_RS04990 | -
CDP-diacylglycerol:phosphatidylglycerol 3-phosphatidyltransferase | H(+) + CMP + a cardiolipin <-> a CDP-diacylglycerol + sn-glycerol 3-phosphate(2-) | intracellular | 2.7.8.-, 2.7.8.5 | cls or MetaCyc_GHTE_2587_MONOMER | -
CDP-diacylglycerol:sn-glycerol-3-phosphate 3-phosphatidyltransferase | H(+) + CMP + 3-(3-sn-phosphatidyl)-sn-glycerol 1-phosphate <-> a CDP-diacylglycerol + sn-glycerol 3-phosphate(2-) | intracellular | 2.7.8.5 | - | -
R07390 | alditol + a cardiolipin <-> 2 sn-glycerol 3-phosphate(2-) | intracellular | 2.7.8.- | cls or MetaCyc_GHTE_2587_MONOMER | -
Phosphatidylglycerophosphate phosphohydrolase | H2O + 3-(3-sn-phosphatidyl)-sn-glycerol 1-phosphate <-> sn-glycerol 3-phosphate(2-) + phosphate | intracellular | 3.1.3.27 | - | -
ATP:1,2-diacylglycerol 3-phosphotransferase | H(+) + a 1,2-diacylglycerol-3-phosphate + ADP <-> ATP + 1,2-diacyl-sn-glycerol | intracellular | 2.7.1.107 | CA2559_RS06260 or MetaCyc_GHTE_1270_MONOMER | -
1,2-diacyl-sn-glycerol 3-phosphate phosphohydrolase | 1,2-diacyl-sn-glycerol + phosphate <-> a 1,2-diacylglycerol-3-phosphate + H2O | intracellular | 3.1.3.4, 3.1.3.81 | CA2559_RS06260 | -
CTP:1,2-diacyl-sn-glycerol 3-phosphotransferase | H(+) + a 1,2-diacylglycerol-3-phosphate + CDP <-> 1,2-diacyl-sn-glycerol + CTP(3-) | intracellular | 2.7.1.174 | CA2559_RS06260 | -